Glycine, serine and threonine metabolism in an organism or community that the file does not name
Subsystem of SRR9205804.asm1 (Gibbons-Lab/2021_microbiome_course_data), a genome-scale metabolic model of an organism or community that the file does not name. It holds 7 reactions and 9 genes.
The model file names no subsystems; reactions are grouped by the subsystem or pathway that their identifiers have in BiGG, VMH, KEGG or MetaCyc, so a group may be only a fragment of its pathway.

1. CHOLD3
   Choline + Nicotinamide adenine dinucleotide phosphate => Betaine aldehyde + H+ + Nicotinamide adenine dinucleotide phosphate - reduced  (cytosol)
   Genes: k141_44_23 or k141_7_75

2. Betaine-aldehyde dehydrogenase (BETALDHx), EC 1.2.1.8
   Betaine aldehyde + H2O + Nicotinamide adenine dinucleotide => Glycine betaine + 2 H+ + Nicotinamide adenine dinucleotide - reduced  (cytosol)

3. Glycine-cleavage complex (GCCa), EC 1.4.4.2
   Glycine + H+ + Lipoylprotein S2X => S Aminomethyldihydrolipoylprotein CH6NS2X + CO2  (cytosol)
   Genes: k141_33_178 or (k141_33_178 and k141_46_27) or (k141_33_178 and k141_7_196) or (k141_33_178 and k141_46_27 and k141_60_4)

4. 2-Oxobutanoate dehydrogenase, cytosolic (OBDHc)
   2-Oxobutanoate + Coenzyme A + Nicotinamide adenine dinucleotide => CO2 + Nicotinamide adenine dinucleotide - reduced + Propanoyl-CoA  (cytosol)
   Genes: k141_54_1 or k141_60_4

5. SERDA
   L-Serine => 2-aminoprop-2-enoate + H2O + H+  (cytosol)
   Genes: k141_7_147

6. APDH
   2-aminoprop-2-enoate + H2O + H+ => Ammonium + Pyruvate  (cytosol)

7. Serine racemase (SERR), EC 5.1.1.10, 5.1.1.18
   L-Serine <=> D-Serine  (cytosol)
   Genes: k141_87_40